One subsystem of AGORA2 Streptococcus mutans SF1, a genome-scale metabolic model of Streptococcus mutans SF1, version 2.01: 4 reactions and 6 genes.

1. glucosyltransferase III (LPS core synthesis), EC 2.4.1.-
   glucosyl-galactosyl-glucosyl-inner core oligosaccharide lipid A + UDPglucose → glucosyl-glucosyl-galactosyl-glucosyl-inner core oligosaccharide lipid A + H+ + UDP  (cytosol)
   Genes: SMU80_RS08150

2. Glucosyltransferase IV, reversible, EC 2.4.1.-
   phosphate + Sucrose ⇌ D-Fructose + D-Glucose 1-phosphate  (cytosol)
   Genes: SMU80_RS09375 or WP_002294323.1

3. 3-deoxy-manno-octulosonate cytidylyltransferase, EC 2.7.7.38
   CTP + 3-Deoxy-D-manno-2-octulosonate → CMP-3-deoxy-D-manno-octulosonate + Diphosphate  (cytosol)
   Genes: SMU80_RS04465 or WP_002268131.1

4. dTDP-4-dehydrorhamnose reductase, reversible, EC 1.1.1.133
   dTDP-4-dehydro-6-deoxy-L-mannose(2-) + H+ + NADPH ⇌ dTDP-L-rhamnose + NADP+  (cytosol)
   Genes: SMU80_RS02905 or SMU80_RS02905

Genes: SMU80_RS08150, SMU80_RS09375, WP_002294323.1, SMU80_RS04465, WP_002268131.1, SMU80_RS02905

Subsystem: Lipopolysaccharide biosynthesis